Inositol phosphate metabolism in [Clostridium] saccharolyticum WM1
Subsystem of . (ModelSEED/MicrobiomeNotebooks), a genome-scale metabolic model of [Clostridium] saccharolyticum WM1. It holds 4 reactions and 4 genes.
The model file names no subsystems; reactions are grouped by the subsystem or pathway that their identifiers have in BiGG, VMH, KEGG or MetaCyc, so a group may be only a fragment of its pathway.

1. ATP:5-dehydro-2-deoxy-D-gluconate 6-phosphotransferase, EC 2.7.1.92
   ATP + 5-Dehydro-2-deoxy-D-gluconate -> ADP + H+ + DKHP  (cytosol)
   Genes: CNGHJF_19995

2. 2-Deoxy-5-keto-D-gluconic acid 6-phosphate Dihydroxyacetone phosphate-lyase, EC 4.1.2.29
   DKHP <-> Glycerone-phosphate + 3-Oxopropanoate  (cytosol)
   Genes: CNGHJF_20005

3. 5-Deoxy-glucuranate isomerase, EC 5.3.1.-
   5-Deoxy glucuronic acid <-> DKH  (cytosol)
   Genes: CNGHJF_19975 or CNGHJF_19975

4. 2,4,6/3,5-Pentahydroxycyclohexanone hydro-lyase, EC 4.2.1.44
   2-Inosose -> H2O + DKDI  (cytosol)
   Genes: CNGHJF_19985

Genes: CNGHJF_19995, CNGHJF_20005, CNGHJF_19975, CNGHJF_19985